Fatty Acid Degradation in an organism or community that the file does not name
Subsystem of C1R06 (sirno/niche_expansion_data), a genome-scale metabolic model of an organism or community that the file does not name. It holds 3 reactions and 4 genes.
The model file names no subsystems; reactions are grouped by the subsystem or pathway that their identifiers have in BiGG, VMH, KEGG or MetaCyc, so a group may be only a fragment of its pathway.

- Crotonoyl-CoA + H+ + NADH => Butanoyl-CoA + NAD+ in the cytosol. Acyl-CoA dehydrogenase (butanoyl-CoA) (EC 1.3.99.2), encoded by SEED_fig_6666666_304724_peg_1810.
- H+ + Trans-Hex-2-enoyl-CoA + NADH => Hexanoyl-CoA (n-C6:0CoA) + NAD+ in the cytosol. Acyl-CoA dehydrogenase (hexanoyl-CoA) (EC 1.3.1.44), encoded by SEED_fig_6666666_304724_peg_1810.
- ATP + CoA + Tetradecanoate (n-C14:0) => AMP + Diphosphate + Tetradecanoyl-CoA (n-C14:0CoA) in the cytosol. Fatty acid  CoA ligase  tetradecanoate, encoded by SEED_fig_6666666_304724_peg_194 or SEED_fig_6666666_304724_peg_279 or SEED_fig_6666666_304724_peg_3688.